One subsystem of model_r1 (LabFisUFV/lista-GEM), a genome-scale metabolic model of an organism or community that the file does not name: 92 reactions and 88 genes.

reaction | equation | compartment | EC | gene rule | PMID
acetyl-CoA synthetase | acetate + ATP + CoA → acetyl-CoA + AMP + diphosphate | mitochondrion | 6.2.1.1 | ODQ74542.1 | -
acetyl-CoA C-acetyltransferase | 2 acetyl-CoA → acetoacetyl-CoA + CoA | mitochondrion | 2.3.1.9 | ODQ70042.1 or ODQ73140.1 or ODQ74452.1 or ODQ76795.1 | -
citrate synthase | acetyl-CoA + H2O + oxaloacetate → citrate + CoA + H+ | mitochondrion | 2.3.3.1 | ODQ74140.1 or ODQ76391.1 | -
citrate to cis-aconitate(3-) | citrate ⇌ cis-aconitate + H2O | mitochondrion | 4.2.1.3 | ODQ71902.1 or ODQ72528.1 or ODQ71902.1 or ODQ72528.1 | -
cis-aconitate(3-) to isocitrate | cis-aconitate + H2O ⇌ isocitrate | mitochondrion | 4.2.1.3 | ODQ71902.1 or ODQ72528.1 or ODQ71902.1 or ODQ72528.1 | -
isocitrate dehydrogenase (NAD+) | isocitrate + NAD → 2-oxoglutarate + CO2 + NADH | mitochondrion | 1.1.1.41 | ODQ68909.1 or ODQ71761.1 or ODQ73490.1 or ODQ68909.1 or ODQ71761.1 or ODQ73490.1 | -
L-alanine transaminase | 2-oxoglutarate + L-alanine ⇌ L-glutamate + pyruvate | mitochondrion | 2.6.1.2 | ODQ72596.1 | -
aspartate transaminase | L-glutamate + oxaloacetate → 2-oxoglutarate + L-aspartate | mitochondrion | 2.6.1.1 | ODQ71164.1 or ODQ72051.1 | -
L-erythro-4-hydroxyglutamate:2-oxoglutarate aminotransferase | 2-oxoglutarate + erythro-4-hydroxy-L-glutamic acid → 4-hydroxy-2-oxoglutarate + L-glutamate | mitochondrion | 2.6.1.1 | ODQ71164.1 or ODQ72051.1 | -
oxoglutarate dehydrogenase (lipoamide) | 2-oxoglutarate + H+ + lipoamide → CO2 + S(8)-succinyldihydrolipoamide | mitochondrion | 1.2.4.2, 1.8.1.4, 2.3.1.61 | ODQ72966.1 and ODQ76554.1 and ODQ74141.1 | -
oxoglutarate dehydrogenase (dihydrolipoamide S-succinyltransferase) | CoA + S(8)-succinyldihydrolipoamide → dihydrolipoamide + succinyl-CoA | mitochondrion | 1.2.4.2, 1.8.1.4, 2.3.1.61 | ODQ72966.1 and ODQ76554.1 and ODQ74141.1 | -
glycine-cleavage complex (lipoamide) | dihydrolipoamide + NAD → H+ + lipoamide + NADH | mitochondrion | 1.2.4.2, 1.4.4.2, 1.8.1.4, 2.1.2.10, 2.3.1.61 | (ODQ72966.1 and ODQ76554.1 and ODQ74141.1) or (ODQ72966.1 and ODQ76554.1 and ODQ74141.1) or ODQ74141.1 | -
succinate-CoA ligase (ADP-forming) | ADP + phosphate + succinyl-CoA → ATP + CoA + succinate | mitochondrion | 6.2.1.5 | ODQ76583.1 and ODQ74215.1 | -
pyruvate dehydrogenase | CoA + NAD + pyruvate → acetyl-CoA + CO2 + NADH | mitochondrion | 1.2.4.1, 1.8.1.4, 2.3.1.12 | ODQ70549.1 and ODQ74985.1 and ODQ76554.1 and ODQ71639.1 and ODQ75009.1 | -
isocitrate dehydrogenase | isocitrate + NADP(+) → 2-oxoglutarate + CO2 + NADPH | mitochondrion | 1.1.1.42 | ODQ71238.1 | -
acetyl-CoA synthetase nuclear | acetate + ATP + CoA → acetyl-CoA + AMP + diphosphate | nucleus | 6.2.1.1 | ODQ74542.1 | -
aldehyde dehydrogenase (2-methylbutanol, NAD) | 2-methylbutanal + H+ + NADH → 2-methylbutanol + NAD | cytoplasm | 1.1.1.-, 1.1.1.1, 1.1.1.284 | ODQ68773.1 or ODQ69736.1 or ODQ69736.1 or ODQ73546.1 | -
aldehyde dehydrogenase (2-phenylethanol, NAD) | H+ + NADH + phenylacetaldehyde → 2-phenylethanol + NAD | cytoplasm | 1.1.1.-, 1.1.1.1, 1.1.1.284 | ODQ68773.1 or ODQ69736.1 or ODQ69736.1 or ODQ73546.1 | -
aldehyde dehydrogenase (isoamyl alcohol, NAD) | 3-methylbutanal + H+ + NADH → isoamylol + NAD | cytoplasm | 1.1.1.-, 1.1.1.1, 1.1.1.284 | ODQ68773.1 or ODQ69736.1 or ODQ69736.1 or ODQ73546.1 | -
aldehyde dehydrogenase (isobutyl alcohol, NAD) | H+ + isobutyraldehyde + NADH → isobutanol + NAD | cytoplasm | 1.1.1.-, 1.1.1.1, 1.1.1.284 | ODQ68773.1 or ODQ69736.1 or ODQ69736.1 or ODQ73546.1 | -
aldehyde dehydrogenase (tryptophol, NAD) | H+ + indol-3-ylacetaldehyde + NADH → NAD + tryptophol | cytoplasm | 1.1.1.-, 1.1.1.1, 1.1.1.284 | ODQ68773.1 or ODQ69736.1 or ODQ69736.1 or ODQ73546.1 | -
catalase | 2 hydrogen peroxide → 2 H2O + oxygen | cytoplasm | 1.11.1.6 | ODQ71374.1 or ODQ72377.1 or ODQ73170.1 | -
catalase | 2 hydrogen peroxide → 2 H2O + oxygen | peroxisome | 1.11.1.6 | ODQ71374.1 or ODQ72377.1 or ODQ73170.1 or ODQ73170.1 | -
citrate to cis-aconitate(3-), cytoplasmic | citrate ⇌ cis-aconitate + H2O | cytoplasm | 4.2.1.3 | ODQ71902.1 or ODQ72528.1 or ODQ71902.1 or ODQ72528.1 | -
cis-aconitate(3-) to isocitrate | cis-aconitate + H2O ⇌ isocitrate | cytoplasm | 4.2.1.3 | ODQ71902.1 or ODQ72528.1 or ODQ71902.1 or ODQ72528.1 | -
isocitrate dehydrogenase (NADP) | isocitrate + NADP(+) → 2-oxoglutarate + CO2 + NADPH | cytoplasm | 1.1.1.42 | ODQ71238.1 | -
aspartate transaminase | 2-oxoglutarate + L-aspartate ⇌ L-glutamate + oxaloacetate | cytoplasm | 2.6.1.1 | ODQ71164.1 or ODQ72051.1 | -
phosphoserine transaminase | 3-phospho-hydroxypyruvate + L-glutamate → 2-oxoglutarate + 3-phospho-serine | cytoplasm | 2.6.1.52 | ODQ72647.1 | -
L-erythro-4-hydroxyglutamate:2-oxoglutarate aminotransferase | 2-oxoglutarate + erythro-4-hydroxy-L-glutamic acid → 4-hydroxy-2-oxoglutarate + L-glutamate | cytoplasm | 2.6.1.1 | ODQ71164.1 or ODQ72051.1 | -
phosphoserine phosphatase (L-serine) | 3-phospho-serine + H2O → L-serine + phosphate | cytoplasm | 3.1.3.3 | ODQ70510.1 or ODQ72644.1 | -
glycine hydroxymethyltransferase | L-serine + THF ⇌ 5,10-methylenetetrahydrofolate + H2O + L-glycine | cytoplasm | 2.1.2.1 | ODQ74139.1 | -
5,10-methylenetetrahydrofolate reductase (NADPH) | 5,10-methylenetetrahydrofolate + 2 H+ + NADPH → 5-methyltetrahydrofolate + NADP(+) | cytoplasm | 1.5.1.20 | ODQ76672.1 or ODQ76750.1 or ODQ76672.1 or ODQ76750.1 | -
glucose 6-phosphate dehydrogenase | D-glucose 6-phosphate + NADP(+) → 6-O-phosphono-D-glucono-1,5-lactone + H+ + NADPH | cytoplasm | 1.1.1.49 | ODQ70167.1 | -
6-phosphogluconolactonase | 6-O-phosphono-D-glucono-1,5-lactone + H2O → 6-phospho-D-gluconate + H+ | cytoplasm | 3.1.1.31 | ODQ70392.1 | -
phosphogluconate dehydrogenase | 6-phospho-D-gluconate + NADP(+) → CO2 + D-ribulose 5-phosphate + NADPH | cytoplasm | 1.1.1.44 | ODQ75057.1 | -
ribose-5-phosphate isomerase | D-ribulose 5-phosphate ⇌ ribose-5-phosphate | cytoplasm | 5.3.1.6 | ODQ74236.1 | -
phosphoribosylpyrophosphate synthetase | ATP + ribose-5-phosphate → AMP + H+ + PRPP | cytoplasm | 2.7.6.1 | ODQ70135.1 or ODQ71930.1 or ODQ76129.1 or ODQ71930.1 or ODQ76129.1 | -
transketolase 1 | D-xylulose 5-phosphate + ribose-5-phosphate ⇌ glyceraldehyde 3-phosphate + sedoheptulose 7-phosphate | cytoplasm | 2.2.1.1 | ODQ68735.1 or ODQ71803.1 or ODQ73908.1 or ODQ68735.1 or ODQ71803.1 or ODQ73908.1 | -
fructose-bisphosphate aldolase | D-fructose 1,6-bisphosphate ⇌ dihydroxyacetone phosphate + glyceraldehyde 3-phosphate | cytoplasm | 4.1.2.13 | ODQ72705.1 | -
D-fructose 1-phosphate D-glyceraldehyde-3-phosphate-lyase | D-fructose 1-phosphate ⇌ D-glyceraldehyde + dihydroxyacetone phosphate | cytoplasm | 4.1.2.13 | ODQ72705.1 | -
sedoheptulose 1,7-bisphosphate D-glyceraldehyde-3-phosphate-lyase | sedoheptulose 1,7-bisphosphate ⇌ D-erythrose 4-phosphate + dihydroxyacetone phosphate | cytoplasm | 4.1.2.13 | ODQ72705.1 | -
transaldolase | glyceraldehyde 3-phosphate + sedoheptulose 7-phosphate ⇌ D-erythrose 4-phosphate + D-fructose 6-phosphate | cytoplasm | 2.2.1.2 | ODQ75171.1 | -
transketolase 2 | D-erythrose 4-phosphate + D-xylulose 5-phosphate ⇌ D-fructose 6-phosphate + glyceraldehyde 3-phosphate | cytoplasm | 2.2.1.1 | ODQ68735.1 or ODQ71803.1 or ODQ73908.1 or ODQ68735.1 or ODQ71803.1 or ODQ73908.1 | -
glucose-6-phosphate isomerase | D-glucose 6-phosphate ⇌ D-fructose 6-phosphate | cytoplasm | 5.3.1.9 | ODQ75626.1 | -
phosphofructokinase | ATP + D-fructose 6-phosphate → ADP + D-fructose 1,6-bisphosphate + H+ | cytoplasm | 2.7.1.11 | ODQ68926.1 | -
fructose-bisphosphatase | D-fructose 1,6-bisphosphate + H2O → D-fructose 6-phosphate + phosphate | cytoplasm | 3.1.3.11 | ODQ71522.1 | -
glyceraldehyde-3-phosphate dehydrogenase | glyceraldehyde 3-phosphate + NAD + phosphate ⇌ 1,3-bisphospho-D-glycerate + H+ + NADH | cytoplasm | 1.2.1.12 | ODQ75822.1 or ODQ75822.1 | -
phosphoglycerate kinase | 1,3-bisphospho-D-glycerate + ADP ⇌ 3-phosphonato-D-glycerate(3-) + ATP | cytoplasm | 2.7.2.3 | ODQ69690.1 | -
phosphoglycerate dehydrogenase | 3-phosphonato-D-glycerate(3-) + NAD → 3-phospho-hydroxypyruvate + H+ + NADH | cytoplasm | 1.1.1.399, 1.1.1.95 | ODQ74214.1 or ODQ70964.1 or ODQ76077.1 | -
triose-phosphate isomerase | dihydroxyacetone phosphate ⇌ glyceraldehyde 3-phosphate | cytoplasm | 5.3.1.1 | ODQ69158.1 or ODQ69323.1 | -
phosphofructokinase (s7p) | ATP + sedoheptulose 7-phosphate → ADP + H+ + sedoheptulose 1,7-bisphosphate | cytoplasm | 2.7.1.11 | ODQ68926.1 | -
sedoheptulose bisphosphatase | sedoheptulose 1,7-bisphosphate → phosphate + sedoheptulose 7-phosphate | cytoplasm | 3.1.3.37 | ODQ74911.1 | -
ribulose 5-phosphate 3-epimerase | D-ribulose 5-phosphate ⇌ D-xylulose 5-phosphate | cytoplasm | 5.1.3.1 | ODQ69509.1 | -
L-serine deaminase | L-serine → ammonium + pyruvate | cytoplasm | 4.3.1.17, 4.3.1.19 | ODQ69765.1 or ODQ72615.1 | -
pyruvate carboxylase | ATP + bicarbonate + pyruvate → ADP + H+ + oxaloacetate + phosphate | cytoplasm | 6.4.1.1 | ODQ71719.1 or ODQ71781.1 or ODQ73523.1 or ODQ71719.1 or ODQ71781.1 or ODQ73523.1 or ODQ71719.1 or ODQ71781.1 or ODQ73523.1 | -
malate dehydrogenase, cytoplasmic | (S)-malate + NAD ⇌ H+ + NADH + oxaloacetate | cytoplasm | 1.1.1.37 | ODQ71211.1 or ODQ72602.1 | -
phosphoenolpyruvate carboxykinase | ATP + oxaloacetate → ADP + CO2 + phosphoenolpyruvate | cytoplasm | 4.1.1.49 | ODQ75488.1 | -
enolase | 2-phospho-D-glyceric acid ⇌ H2O + phosphoenolpyruvate | cytoplasm | 4.2.1.11 | ODQ74427.1 | -
pyruvate kinase | ADP + H+ + phosphoenolpyruvate → ATP + pyruvate | cytoplasm | 2.7.1.40 | ODQ76269.1 | -
isocitrate lyase | isocitrate → glyoxylate + succinate | cytoplasm | 4.1.3.1, 4.1.3.30 | ODQ70139.1 or ODQ71547.1 or ODQ70139.1 or ODQ71547.1 | -
alanine glyoxylate aminotransferase | glyoxylate + L-alanine → L-glycine + pyruvate | cytoplasm | 2.6.1.44 | ODQ70843.1 | -
malate synthase | acetyl-CoA + glyoxylate + H2O → (S)-malate + CoA + H+ | cytoplasm | 2.3.3.9 | ODQ71705.1 | -
fumarase, cytoplasmic | fumarate + H2O ⇌ (S)-malate | cytoplasm | 4.2.1.2 | ODQ76133.1 | -
cysteine synthase | hydrogen sulfide + O-acetyl-L-serine → acetate + H+ + L-cysteine | cytoplasm | 2.5.1.47, 2.5.1.49 | ODQ74956.1 | -
acetyl-CoA synthetase | acetate + ATP + CoA → acetyl-CoA + AMP + diphosphate | cytoplasm | 6.2.1.1 | ODQ74542.1 | -
acetyl-CoA C-acetyltransferase | 2 acetyl-CoA → acetoacetyl-CoA + CoA | cytoplasm | 2.3.1.9 | ODQ70042.1 or ODQ73140.1 or ODQ74452.1 or ODQ76795.1 | -
dihydroxyacetone kinase | ATP + glycerone → ADP + dihydroxyacetone phosphate + H+ | cytoplasm | 2.7.1.28, 2.7.1.29 | ODQ68869.1 or ODQ69161.1 or ODQ69366.1 or ODQ69611.1 or ODQ74081.1 | -
fumarase | fumarate + H2O ⇌ (S)-malate | mitochondrion | 4.2.1.2 | ODQ76133.1 | -
malate dehydrogenase | (S)-malate + NAD ⇌ H+ + NADH + oxaloacetate | mitochondrion | 1.1.1.37 | ODQ71211.1 or ODQ72602.1 | -
2-methylcitrate synthase | H2O + oxaloacetate + propionyl-CoA → 2-methylcitrate + CoA + H+ | mitochondrion | 2.3.3.1 | ODQ74140.1 or ODQ76391.1 | -
malic enzyme (NAD) | (S)-malate + NAD → CO2 + NADH + pyruvate | mitochondrion | 1.1.1.38 | ODQ72042.1 | -
malic enzyme (NADP) | (S)-malate + NADP(+) → CO2 + NADPH + pyruvate | mitochondrion | 1.1.1.38 | ODQ72042.1 | -
glycine hydroxymethyltransferase | L-serine + THF ⇌ 5,10-methylenetetrahydrofolate + H2O + L-glycine | mitochondrion | 2.1.2.1 | ODQ74139.1 | -
hexokinase (D-fructose:ATP) | ATP + D-fructose → ADP + D-fructose 6-phosphate + H+ | cytoplasm | 2.7.1.1 | ODQ72957.1 or ODQ76220.1 or ODQ72957.1 or ODQ76220.1 | -
hexokinase (D-glucose:ATP) | ATP + D-glucose → ADP + D-glucose 6-phosphate + H+ | cytoplasm | 2.7.1.1, 2.7.1.2 | ODQ72957.1 or ODQ76220.1 or ODQ72957.1 or ODQ76220.1 | -
hexokinase (D-mannose:ATP) | ATP + D-mannose → ADP + D-mannose 6-phosphate + H+ | cytoplasm | 2.7.1.1 | ODQ72957.1 or ODQ76220.1 or ODQ72957.1 or ODQ76220.1 | -
isocitrate dehydrogenase (NADP+), peroxisomal | isocitrate + NADP(+) → 2-oxoglutarate + CO2 + NADPH | peroxisome | 1.1.1.42 | ODQ71238.1 | -
aspartate transaminase | 2-oxoglutarate + L-aspartate ⇌ L-glutamate + oxaloacetate | peroxisome | 2.6.1.1 | ODQ71164.1 or ODQ72051.1 | -
tyrosine transaminase | 3-(4-hydroxyphenyl)pyruvate + L-glutamate → 2-oxoglutarate + L-tyrosine | peroxisome | 2.6.1.1 | ODQ71164.1 or ODQ72051.1 | -
L-erythro-4-hydroxyglutamate:2-oxoglutarate aminotransferase | 2-oxoglutarate + erythro-4-hydroxy-L-glutamic acid → 4-hydroxy-2-oxoglutarate + L-glutamate | peroxisome | 2.6.1.1 | ODQ71164.1 or ODQ72051.1 | -
citrate synthase, peroxisomal | acetyl-CoA + H2O + oxaloacetate → citrate + CoA + H+ | peroxisome | 2.3.3.16 | ODQ75459.1 | -
malate dehydrogenase, peroxisomal | (S)-malate + NAD ⇌ H+ + NADH + oxaloacetate | peroxisome | 1.1.1.37 | ODQ71211.1 or ODQ72602.1 | -
itaconate-CoA ligase (ADP-forming) | ATP + CoA + itaconate ⇌ ADP + itaconyl-CoA + phosphate | mitochondrion | 6.2.1.5 | ODQ76583.1 and ODQ74215.1 | -
L-threonine deaminase | L-threonine → 2-oxobutanoate + ammonium | cytoplasm | 4.3.1.17, 4.3.1.19 | ODQ69765.1 or ODQ72615.1 | -
L-threonine deaminase | L-threonine → 2-oxobutanoate + ammonium | mitochondrion | 4.3.1.19 | ODQ69765.1 | -
malate synthase | acetyl-CoA + glyoxylate + H2O → (S)-malate + CoA + H+ | peroxisome | 2.3.3.9 | ODQ71705.1 | -
methylisocitrate lyase | (2S,3R)-3-hydroxybutane-1,2,3-tricarboxylic acid → pyruvate + succinate | mitochondrion | 4.1.3.30 | ODQ70139.1 or ODQ71547.1 or ODQ70139.1 or ODQ71547.1 | -
O-acetylhomoserine (thiol)-lyase | methanethiol + O-acetyl-L-homoserine → acetate + H+ + L-methionine | cytoplasm | 2.5.1.47, 2.5.1.49 | ODQ74956.1 | -
O-acetylhomoserine (thiol)-lyase | hydrogen sulfide + O-acetyl-L-homoserine → acetate + H+ + L-homocysteine | cytoplasm | 2.5.1.47, 2.5.1.49 | ODQ74956.1 | -
formaldehyde dehydrogenase | formaldehyde + glutathione + NAD → H+ + NADH + S-formylglutathione | cytoplasm | 1.1.1.-, 1.1.1.1, 1.1.1.284 | ODQ73546.1 | -
S-formylglutathione hydralase | H2O + S-formylglutathione ⇌ formate + glutathione + H+ | cytoplasm | 3.1.2.12 | ODQ69513.1 | -
formate dehydrogenase | formate + NAD → CO2 + NADH | cytoplasm | 1.2.1.2 | ODQ72628.1 | -

Subsystem: Carbon metabolism